Fatty acid elongation in Jannaschia sp. (strain CCS1)
Subsystem of Path2Models BMID000000141848, a genome-scale metabolic model of Jannaschia sp. (strain CCS1). It holds 21 reactions and 23 genes.
The model assigns no subsystems; reactions are grouped by the KEGG pathway of their KEGG reaction, so a group may be only a fragment of its pathway. Arrows are two-way because the pipeline did not curate directions.

1. butanoyl-CoA:acetyl-CoA C-butanoyltransferase (MNXR343_i), EC 2.3.1.155, 2.3.1.16, 2.3.1.9
   CoA + 3-oxohexanoyl-CoA ⇌ acetyl-CoA(4-) + butanoyl-CoA  (intracellular)
   Genes: Jann_0262 or Jann_0493 or Jann_0650 or Jann_2975 or Jann_4050

2. (S)-hydroxyhexanoyl-CoA:NAD+ oxidoreductase (MNXR2901_i), EC 1.1.1.211, 1.1.1.35
   H(+) + NADH(2-) + 3-oxohexanoyl-CoA ⇌ (S)-3-hydroxyhexanoyl-CoA + NAD(+)  (intracellular)
   Genes: Jann_0676 or Jann_2977

3. (S)-Hydroxyhexanoyl-CoA hydro-lyase (MNXR1866_i), EC 4.2.1.-, 4.2.1.17, 4.2.1.74
   H2O + trans-hex-2-enoyl-CoA ⇌ (S)-3-hydroxyhexanoyl-CoA  (intracellular)
   Genes: Jann_1908 or Jann_2977

4. (S)-hydroxyoctanoyl-CoA:NAD+ oxidoreductase (MNXR2902_i), EC 1.1.1.211, 1.1.1.35
   H(+) + NADH(2-) + 3-oxooctanoyl-CoA ⇌ (S)-3-hydroxyoctanoyl-CoA + NAD(+)  (intracellular)
   Genes: Jann_0676 or Jann_2977

5. (S)-Hydroxyoctanoyl-CoA hydro-lyase (MNXR1867_i), EC 4.2.1.17, 4.2.1.74
   H2O + trans-oct-2-enoyl-CoA ⇌ (S)-3-hydroxyoctanoyl-CoA  (intracellular)
   Genes: Jann_1908 or Jann_2977

6. (S)-hydroxydecanoyl-CoA:NAD+ oxidoreductase (MNXR2903_i), EC 1.1.1.211, 1.1.1.35
   H(+) + NADH(2-) + 3-oxodecanoyl-CoA ⇌ (S)-3-hydroxydecanoyl-CoA + NAD(+)  (intracellular)
   Genes: Jann_0676 or Jann_2977

7. (S)-Hydroxydecanoyl-CoA hydro-lyase (MNXR1868_i), EC 4.2.1.17, 4.2.1.74
   H2O + trans-dec-2-enoyl-CoA ⇌ (S)-3-hydroxydecanoyl-CoA  (intracellular)
   Genes: Jann_1908 or Jann_2977 or MetaCyc_GI1R_411_MONOMER or MetaCyc_GI1R_665_MONOMER or MetaCyc_GI1R_672_MONOMER or MetaCyc_GI1R_1158_MONOMER or MetaCyc_GI1R_1337_MONOMER or MetaCyc_GI1R_1923_MONOMER or MetaCyc_GI1R_2451_MONOMER

8. (S)-3-hydroxydodecanoyl-CoA:NAD+ oxidoreductase (MNXR2904_i), EC 1.1.1.211, 1.1.1.35
   H(+) + NADH(2-) + 3-oxolauroyl-CoA ⇌ (S)-3-hydroxylauroyl-CoA + NAD(+)  (intracellular)
   Genes: Jann_0676 or Jann_2977

9. (S)-3-Hydroxydodecanoyl-CoA hydro-lyase (MNXR1869_i), EC 4.2.1.17, 4.2.1.74
   H2O + trans-dodec-2-enoyl-CoA(4-) ⇌ (S)-3-hydroxylauroyl-CoA  (intracellular)
   Genes: Jann_1908 or Jann_2977

10. (S)-3-Hydroxytetradecanoyl-CoA:NAD+ oxidoreductase (MNXR2905_i), EC 1.1.1.211, 1.1.1.35
   H(+) + NADH(2-) + 3-oxotetradecanoyl-CoA ⇌ (S)-3-hydroxytetradecanoyl-CoA + NAD(+)  (intracellular)
   Genes: Jann_0676 or Jann_2977

11. (S)-3-Hydroxytetradecanoyl-CoA hydro-lyase (MNXR1870_i), EC 4.2.1.17, 4.2.1.74
   H2O + trans-tetradec-2-enoyl-CoA ⇌ (S)-3-hydroxytetradecanoyl-CoA  (intracellular)
   Genes: Jann_1908 or Jann_2977

12. (S)-3-Hydroxyhexadecanoyl-CoA:NAD+ oxidoreductase (MNXR2906_i), EC 1.1.1.211, 1.1.1.35
   H(+) + NADH(2-) + 3-oxopalmitoyl-CoA(4-) ⇌ NAD(+) + (S)-3-hydroxypalmitoyl-CoA  (intracellular)
   Genes: Jann_0676 or Jann_2977

13. (S)-3-Hydroxyhexadecanoyl-CoA hydro-lyase (MNXR1871_i), EC 4.2.1.17, 4.2.1.74
   H2O + (E)-hexadec-2-enoyl-CoA ⇌ (S)-3-hydroxypalmitoyl-CoA  (intracellular)
   Genes: Jann_1908 or Jann_2977

14. hexadecanoyl-CoA:NADP+ trans-2-oxidoreductase (MNXR14765_i), EC 1.3.1.38, 1.3.1.8
   H(+) + (E)-hexadec-2-enoyl-CoA + NADPH ⇌ NADP(+) + palmitoyl-CoA  (intracellular)
   Genes: Jann_1327 or Jann_2811 or Jann_2970 or Jann_3822

15. trans-Tetradec-2-enoyl-CoA reductase (MNXR15513_i), EC 1.3.1.38, 1.3.1.8
   H(+) + NADPH + trans-tetradec-2-enoyl-CoA ⇌ myristoyl-CoA(4-) + NADP(+)  (intracellular)
   Genes: Jann_1327 or Jann_2811 or Jann_2970 or Jann_3822

16. trans-Dodec-2-enoyl-CoA reductase (MNXR15466_i), EC 1.3.1.38, 1.3.1.8
   H(+) + NADPH + trans-dodec-2-enoyl-CoA(4-) ⇌ lauroyl-CoA(4-) + NADP(+)  (intracellular)
   Genes: Jann_1327 or Jann_2811 or Jann_2970 or Jann_3822

17. trans-Dec-2-enoyl-CoA reductase (MNXR15771_i), EC 1.3.1.38, 1.3.1.8
   H(+) + trans-dec-2-enoyl-CoA + NADPH ⇌ decanoyl-CoA + NADP(+)  (intracellular)
   Genes: Jann_1327 or Jann_2811 or Jann_2970 or Jann_3822

18. trans-Oct-2-enoyl-CoA reductase (MNXR11079_i), EC 1.3.1.38, 1.3.1.8
   H(+) + NADPH + trans-oct-2-enoyl-CoA ⇌ octanoyl-CoA(4-) + NADP(+)  (intracellular)
   Genes: Jann_1327 or Jann_2811 or Jann_2970 or Jann_3822

19. trans-Hex-2-enoyl-CoA reductase (MNXR11078_i), EC 1.3.1.38, 1.3.1.8
   H(+) + NADPH + trans-hex-2-enoyl-CoA ⇌ NADP(+) + hexanoyl-CoA  (intracellular)
   Genes: Jann_1327 or Jann_2811 or Jann_2970 or Jann_3822

20. acyl-CoA:NADP+ 2-oxidoreductase (MNXR47439_i), EC 1.3.1.37, 1.3.1.38, 1.3.1.8, 1.3.1.93
   H(+) + trans-2,3-didehydroacyl-CoA + NADPH ⇌ acyl-CoA + NADP(+)  (intracellular)
   Genes: MetaCyc_GI1R_800_MONOMER

21. Palmitoyl-CoA hydrolase (MNXR1988_i), EC 3.1.2.2, 3.1.2.22
   H2O + palmitoyl-CoA ⇌ H(+) + palmitate + CoA  (intracellular)
   Genes: Jann_1004 or Jann_3685 or Jann_4012